Organism: Alistipes shahii WAL 8301
Category: Metabolite Pathway / Metabolic
Propagated by homology from SMP0001906

Description:
The pathway can start in various spots. First step in this case starts with NADH interacting with a menaquinone oxidoreductase resulting in the release of a NADH and a hydrogen Ion, at the same time in the inner membrane a menaquinone interacts with 2 electrons and 2 hydrogen ions thus releasing a menaquinol. This allows for 4 hydrogen ions to be transferred from the cytosol to the periplasmic space. The menaquinol then interacts with a dimethyl sulfoxide reductase resulting in the release of 2 hydrogen ion and 2 electrons. At the same time dimethyl sulfoxide and 2 hydrogen ions interact with the enzyme resulting in the release of a dimethyl sulfide and a water molecule, this reaction happening in the periplasmic space. The second set of reactions starts with a hydrogen interacting with a menaquinone oxidoreductase resulting in the release of two electrons being released into the inner membrane which then react with with 2 hydrogen ion and a menaquinone to produce a menaquinol. This menaquinol then reacts with a trimethylamine N-oxide reductase following the same steps as mentioned before. The third set of reactions starts with with formate interacting with a formate dehydrogenase-O resulting in a release of carbon dioxide and a hydrogen ion, this releases 2 electrons that interact with a menaquinone and two hydrogen ions. This releases a menaquinol which then reacts with a trimethylamine N-oxide reductase following the same steps as mentioned before

Pathway: Dimethyl Sulfoxide Electron Transfer (SMP0460991)